# Citrate cycle (TCA cycle) - Candidatus Bathyarchaeota archaeon BA1
KEGG pathway barc00020
Organism: Candidatus Bathyarchaeota archaeon BA1 (Prokaryotes > Archaea > Bathyarchaeota > unclassified Bathyarchaeota)
Genes are placed on KEGG's reference pathway by orthology. The organism may not use every step.
Class: Metabolism > Carbohydrate metabolism

The citrate cycle (TCA cycle, Krebs cycle) is an important aerobic pathway for the final steps of the oxidation of carbohydrates and fatty acids. The cycle starts with acetyl-CoA, the activated form of acetate, derived from glycolysis and pyruvate oxidation for carbohydrates and from beta oxidation of fatty acids. The two-carbon acetyl group in acetyl-CoA is transferred to the four-carbon compound of oxaloacetate to form the six-carbon compound of citrate. In a series of reactions two carbons in citrate are oxidized to CO2 and the reaction pathway supplies NADH for use in the oxidative phosphorylation and other metabolic processes. The pathway also supplies important precursor metabolites including 2-oxoglutarate. At the end of the cycle the remaining four-carbon part is transformed back to oxaloacetate. According to the genome sequence data, many organisms seem to lack genes for the full cycle, but contain genes for specific segments.

## Citrate cycle, second carbon oxidation, 2-oxoglutarate => oxaloacetate (module M00011, partly present)
1. 2-Oxoglutarate + Enzyme N6-(lipoyl)lysine => [Dihydrolipoyllysine-residue succinyltransferase] S-succinyldihydrolipoyllysine. Reaction R00621 then R03316 or R01700. No gene is listed for this step.
2. [Dihydrolipoyllysine-residue succinyltransferase] S-succinyldihydrolipoyllysine <=> Succinyl-CoA + Enzyme N6-(dihydrolipoyl)lysine. Reaction R02570. No gene is listed for this step.
3. Enzyme N6-(dihydrolipoyl)lysine <=> Enzyme N6-(lipoyl)lysine. Reaction R07618. No gene is listed for this step.
  Alternative to steps 1-2: 2-Oxoglutarate <=> Succinyl-CoA. 2 Reduced ferredoxin + Succinyl-CoA + CO2 + 2 H+ <=> 2 Oxidized ferredoxin + 2-Oxoglutarate + CoA (R01197, EC 1.2.7.11, 1.2.7.3). Catalysed by 2-oxoglutarate/2-oxoacid ferredoxin oxidoreductase subunit alpha: vorB (AOA65_1041), korA (AOA65_1110); 2-oxoglutarate/2-oxoacid ferredoxin oxidoreductase subunit beta: vorA_2 (AOA65_1040), korB (AOA65_1109); 2-oxoglutarate ferredoxin oxidoreductase subunit delta: vorC_1 (AOA65_1042), vorC_2 (AOA65_1111); 2-oxoglutarate ferredoxin oxidoreductase subunit gamma: vorA_1 (AOA65_1039), korC (AOA65_1108).
4. Succinyl-CoA <=> Succinate. ATP + Succinate + CoA <=> ADP + Orthophosphate + Succinyl-CoA (R00405, EC 6.2.1.5). Catalysed by succinyl-CoA synthetase alpha subunit: sucD_1 (AOA65_0640), sucD_2 (AOA65_1675); succinyl-CoA synthetase beta subunit: AOA65_0639.
5. Succinate <=> Fumarate. Reaction R02164. No gene is listed for this step.
6. Fumarate <=> (S)-Malate. (S)-Malate <=> Fumarate + H2O (R01082, EC 4.2.1.2). Catalysed by fumarate hydratase subunit beta: AOA65_0071.
7. (S)-Malate <=> Oxaloacetate. (S)-Malate + NAD+ <=> Oxaloacetate + NADH + H+ (R00342, EC 1.1.1.37). Catalysed by malate dehydrogenase: mdh (AOA65_1218).

## Further reactions
  Pyruvate <=> Acetyl-CoA. 2 Reduced ferredoxin + Acetyl-CoA + CO2 + 2 H+ <=> 2 Oxidized ferredoxin + Pyruvate + CoA (R01196, EC 1.2.7.1, 1.2.7.11). Catalysed by pyruvate ferredoxin oxidoreductase alpha subunit: porA (AOA65_1937), vorA_3 (AOA65_2217); pyruvate ferredoxin oxidoreductase beta subunit: porB_1 (AOA65_1938), porB_2 (AOA65_2216); pyruvate ferredoxin oxidoreductase delta subunit: porD (AOA65_1936); pyruvate ferredoxin oxidoreductase gamma subunit: porG_1 (AOA65_1935), porG_2 (AOA65_2218); 2-oxoglutarate/2-oxoacid ferredoxin oxidoreductase subunit alpha: vorB, korA; 2-oxoglutarate/2-oxoacid ferredoxin oxidoreductase subunit beta: vorA_2, korB.
  [Dihydrolipoyllysine-residue acetyltransferase] S-acetyldihydrolipoyllysine <=> Acetyl-CoA + Enzyme N6-(dihydrolipoyl)lysine. Acetyl-CoA + Enzyme N6-(dihydrolipoyl)lysine <=> CoA + [Dihydrolipoyllysine-residue acetyltransferase] S-acetyldihydrolipoyllysine (R02569, EC 2.3.1.12). Catalysed by pyruvate dehydrogenase E2 component (dihydrolipoyllysine-residue acetyltransferase): AOA65_0858.
  Pyruvate => Oxaloacetate. ATP + Pyruvate + HCO3- <=> ADP + Orthophosphate + Oxaloacetate (R00344, EC 6.4.1.1). Catalysed by pyruvate carboxylase subunit B: pycB_2 (AOA65_1607).

## Compounds on the reference map, across all species
Pyruvate; Acetyl-CoA; 2-Oxoglutarate; Oxaloacetate; Succinate; Thiamin diphosphate; Phosphoenolpyruvate; Succinyl-CoA; Fumarate; (S)-Malate; Citrate; Isocitrate; cis-Aconitate; 2-(alpha-Hydroxyethyl)thiamine diphosphate; Oxalosuccinate; 3-Carboxy-1-hydroxypropyl-ThPP; Enzyme N6-(lipoyl)lysine; Enzyme N6-(dihydrolipoyl)lysine; [Dihydrolipoyllysine-residue succinyltransferase] S-succinyldihydrolipoyllysine; [Dihydrolipoyllysine-residue acetyltransferase] S-acetyldihydrolipoyllysine

## Modules complete in this genome
  Pyruvate oxidation, pyruvate => acetyl-CoA (M00307)

## Related pathways
  Glycolysis / Gluconeogenesis; Fatty acid biosynthesis; Fatty acid degradation; Arginine biosynthesis; Alanine, aspartate and glutamate metabolism; Valine, leucine and isoleucine degradation; D-Amino acid metabolism; Glyoxylate and dicarboxylate metabolism
